One subsystem of Gut microbiome atlas model msp_0562, a genome-scale metabolic model of Enorma massiliensis (metagenomic species pangenome msp_0562): 5 reactions.
The model file names no subsystems; reactions are grouped by the subsystem or pathway that their identifiers have in BiGG, VMH, KEGG or MetaCyc, so a group may be only a fragment of its pathway.

1. UDP-2,3-bis(3-hydroxytetradecanoyl)glucosamine diphosphatase, EC 3.6.1.-
   H2O + UDP-2,3-bis(3-hydroxytetradecanoyl)glucosamine -> UMP + Lipid X  (cytosol)

2. ATP:2,3,2',3'-tetrakis(3-hydroxytetradecanoyl)-D-glucosaminyl-beta-, EC 2.7.1.130
   ATP + Lipid A disaccharide -> ADP + Lipid IV(A)  (cytosol)

3. 3-deoxy-D-manno-octulosonic acid transferase, EC 2.-.-.-
   CMP-KDO + Lipid IV(A) <-> CMP + KDO-lipid IV(A)  (cytosol)

4. 3-deoxy-D-manno-octulosonic acid transferase, EC 2.-.-.-
   CMP-KDO + KDO-lipid IV(A) <-> CMP + kdo2-lipid iva  (cytosol)

5. Endotoxin Synthesis (myristoyl transferase), EC 2.3.1.-
   Lauroyl-KDO2-lipid IV(A) + Myristoyl-ACP -> kdo2-lipid a + ACP  (cytosol)

Subsystem: Lipopolysaccharide biosynthesis